Pyruvate metabolism in Staphylococcus aureus subsp aureus CIG1176
Subsystem of AGORA2 Staphylococcus aureus subsp aureus CIG1176, a genome-scale metabolic model of Staphylococcus aureus subsp aureus CIG1176, version 2.01. It holds 22 reactions and 27 genes.

- Aminoacetaldehyde + Water + Nicotinamide adenine dinucleotide <=> Glycine + 2 proton + Nicotinamide adenine dinucleotide - reduced in the cytosol. aldehyde dehydrogenase (aminoacetaldehyde, nad[c]) (EC 1.2.1.3), encoded by DH40_RS17695 or DH40_RS18615. MetaNetX MNXR27865.
- (R)-Acetoin + Nicotinamide adenine dinucleotide => Diacetyl + proton + Nicotinamide adenine dinucleotide - reduced in the cytosol. acetoin dehydrogenase (EC 1.1.1.5), encoded by DH40_RS07400. MetaNetX MNXR15024.
- Carbon dioxide + Nicotinamide adenine dinucleotide - reduced + Succinyl-CoA => 2-Oxoglutarate + Coenzyme A + Nicotinamide adenine dinucleotide in the cytosol. 2-Oxogluterate synthase (EC 1.2.4.2, 1.8.1.4, 2.3.1.61), encoded by DH40_RS14805 or DH40_RS14800. MetaNetX MNXR595.
- D-Glyceraldehyde + proton + Nicotinamide adenine dinucleotide - reduced <=> Glycerol + Nicotinamide adenine dinucleotide in the cytosol. alcohol dehydrogenase (glycerol) (EC 1.1.1.1), encoded by DH40_RS07510 or DH40_RS10420 or DH40_RS06650. MetaNetX MNXR68334.
- glycerone + Phosphoenolpyruvate => Dihydroxyacetone phosphate + Pyruvate in the cytosol. Dihydroxyacetone phosphotransferase (EC 2.7.1.121), encoded by DH40_RS10660 or DH40_RS10660 or DH40_RS10655 or DH40_RS10650. MetaNetX MNXR1539.
- D-lactate + Nicotinamide adenine dinucleotide <=> proton + Nicotinamide adenine dinucleotide - reduced + Pyruvate in the cytosol. D-Lactate Dehydrogenase (EC 1.1.1.28), encoded by DH40_RS05945 or DH40_RS05765. Rhea 16372; KEGG R00704; MetaNetX MNXR101037.
- Coenzyme A + Pyruvate => Acetyl-CoA + Formate in the cytosol. pyruvate formate lyase (EC 2.3.1.54), encoded by DH40_RS07840 or DH40_RS07845. MetaNetX MNXR4175.
- Acetaldehyde + Coenzyme A + Nicotinamide adenine dinucleotide <=> Acetyl-CoA + proton + Nicotinamide adenine dinucleotide - reduced in the cytosol. acetaldehyde dehydrogenase (acetylating) (EC 1.2.1.10), encoded by DH40_RS07510. MetaNetX MNXR353.
- Acetyl-CoA + Carboxybiotin-carboxyl-carrier protein => Holocarboxylase (biotin covalent bound to Lys residue of apoC) + Malonyl-CoA in the cytosol. Acetyl-CoA:carbon-dioxide ligase (ADP-forming) (EC 6.4.1.2), encoded by DH40_RS16625 and DH40_RS16620. MetaNetX MNXR48676.
- Acetyl-CoA + hydrogenphosphate <=> Acetyl phosphate + Coenzyme A in the cytosol. phosphotransacetylase (EC 2.3.1.8), encoded by DH40_RS10325. MetaNetX MNXR4502.
- Acetate + ATP <=> Acetyl phosphate + ADP in the cytosol. acetate kinase (EC 2.7.2.1), encoded by DH40_RS16680. MetaNetX MNXR390.
- Acetyl phosphate + Water => Acetate + proton + hydrogenphosphate in the cytosol. acylphosphatase (2) (EC 3.6.1.7), encoded by DH40_RS14760. MetaNetX MNXR461.
- Water + Pyruvate + Ubiquinone-8 => Acetate + Carbon dioxide + Ubiquinol-8 in the cytosol. pyruvate oxidase (EC 1.2.2.2), encoded by DH40_RS05840 or DH40_RS05840. MetaNetX MNXR55841.
- proton + Pyruvate => Acetaldehyde + Carbon dioxide in the cytosol. pyruvate decarboxylase (EC 4.1.1.1), encoded by DH40_RS07700. MetaNetX MNXR4550.
- Water + (R)-S-lactoylglutathionate(1-) => Reduced glutathione + proton + D-lactate in the cytosol. Hydroxyacylglutathione Hydrolase (EC 3.1.2.6), encoded by DH40_RS15810. Rhea 25248; KEGG R01736; MetaNetX MNXR100353.
- 2 Ferricytochrome c + D-lactate => 2 Ferrocytochrome C + 2 proton + Pyruvate in the cytosol. D-Lactate dehydrogenase irreversible (EC 1.1.2.4, 1.1.2.5), encoded by DH40_RS05945 or DH40_RS05765. MetaNetX MNXR68632.
- D-lactate + Ubiquinone-8 => Pyruvate + Ubiquinol-8 in the cytosol. D-lactate dehydrogenase (EC 1.1.2.4), encoded by DH40_RS05945 or DH40_RS05765. MetaNetX MNXR69308.
- Water + (S)-lactaldehyde + Nicotinamide adenine dinucleotide => 2 proton + L-lactate + Nicotinamide adenine dinucleotide - reduced in the cytosol. Lactaldehyde Dehydrogenase (EC 1.2.1.22), encoded by DH40_RS07605. Rhea 14280; KEGG R01446; MetaNetX MNXR101018.
- 2 Ferricytochrome c + L-lactate => 2 Ferrocytochrome C + 2 proton + Pyruvate in the cytosol. L-Lactate dehydrogenase, irreversible, encoded by DH40_RS06150 or DH40_RS07940.
- L-lactate + Ubiquinone-8 => Pyruvate + Ubiquinol-8 in the cytosol. L-Lactate dehydrogenase (ubiquinone) (EC 1.1.2.3), encoded by DH40_RS06150 or DH40_RS07940. MetaNetX MNXR55668.
- L-lactate + Menaquinone 8 => Menaquinol 8 + Pyruvate in the cytosol. L-Lactate dehydrogenase (menaquinone) (EC 1.1.2.3), encoded by DH40_RS06150 or DH40_RS07940. MetaNetX MNXR69304.
- L-malate + Nicotinamide adenine dinucleotide phosphate => Carbon dioxide + Nicotinamide adenine dinucleotide phosphate - reduced + Pyruvate in the cytosol. Malic Enzyme (NADP) (EC 1.1.1.40), encoded by DH40_RS16630. Rhea 18256; KEGG R00216; MetaNetX MNXR101443.

Genes: DH40_RS17695, DH40_RS18615, DH40_RS07510, DH40_RS16625, DH40_RS16620, DH40_RS16680, DH40_RS07400, DH40_RS14760, DH40_RS14805, DH40_RS14800, DH40_RS10420, DH40_RS06650, DH40_RS10660, DH40_RS10655, DH40_RS10650, DH40_RS05945, DH40_RS05765, DH40_RS15810, DH40_RS07605, DH40_RS06150, DH40_RS07940, DH40_RS16630, DH40_RS07840, DH40_RS07845, DH40_RS05840, DH40_RS10325, DH40_RS07700